Fatty acid biosynthesis - Pseudomonas sp. TCU-HL1
KEGG pathway pset00061
Organism: Pseudomonas sp. TCU-HL1 (Prokaryotes > Bacteria > other Gammaproteobacteria > Pseudomonas)
Genes are placed on KEGG's reference pathway by orthology. The organism may not use every step.
Class: Metabolism > Lipid metabolism

[Fatty acid biosynthesis, elongation (module M00083, complete in this genome)]
1) Acetyl-[acyl-carrier protein] + Malonyl-[acyl-carrier protein] => Acetoacetyl-[acp]. Acetyl-[acyl-carrier protein] + Malonyl-[acyl-carrier protein] <=> Acetoacetyl-[acp] + CO2 + Acyl-carrier protein (R04355, EC 2.3.1.179, 2.3.1.41). Catalysed by 3-oxoacyl-[acyl-carrier-protein] synthase I: THL1_2199; 3-oxoacyl-[acyl-carrier-protein] synthase II: THL1_3771.
2) Acetoacetyl-[acp] <=> (3R)-3-Hydroxybutanoyl-[acyl-carrier protein]. (3R)-3-Hydroxybutanoyl-[acyl-carrier protein] + NADP+ <=> Acetoacetyl-[acp] + NADPH + H+ (R04533, EC 1.1.1.100). Catalysed by 3-oxoacyl-[acyl-carrier protein] reductase: THL1_4732, THL1_3773, THL1_5073, THL1_2544, THL1_3130, THL1_4033, THL1_1426, THL1_1706, THL1_2241, THL1_2906, THL1_3430, THL1_3843.
3) (3R)-3-Hydroxybutanoyl-[acyl-carrier protein] <=> But-2-enoyl-[acyl-carrier protein]. (3R)-3-Hydroxybutanoyl-[acyl-carrier protein] <=> But-2-enoyl-[acyl-carrier protein] + H2O (R04428, EC 4.2.1.59). Catalysed by 3-hydroxyacyl-[acyl-carrier protein] dehydratase / trans-2-decenoyl-[acyl-carrier protein] isomerase: THL1_2200; 3-hydroxyacyl-[acyl-carrier-protein] dehydratase: THL1_4559.
4) But-2-enoyl-[acyl-carrier protein] <=> Butyryl-[acp]. Butyryl-[acp] + NAD+ <=> But-2-enoyl-[acyl-carrier protein] + NADH + H+ (R04429, EC 1.3.1.9). Catalysed by enoyl-[acyl-carrier protein] reductase I: THL1_3638. Alternatively: Butyryl-[acp] + NADP+ <=> But-2-enoyl-[acyl-carrier protein] + NADPH + H+ (R04430, EC 1.3.1.10). Catalysed by enoyl-[acyl-carrier protein] reductase I: THL1_3638.
5) Butyryl-[acp] + Malonyl-[acyl-carrier protein] => 3-Oxohexanoyl-[acp]. Butyryl-[acp] + Malonyl-[acyl-carrier protein] <=> 3-Oxohexanoyl-[acp] + CO2 + Acyl-carrier protein (R04952, EC 2.3.1.179, 2.3.1.41). Catalysed by 3-oxoacyl-[acyl-carrier-protein] synthase I: THL1_2199; 3-oxoacyl-[acyl-carrier-protein] synthase II: THL1_3771.
6) 3-Oxohexanoyl-[acp] <=> (3R)-3-Hydroxyhexanoyl-[acyl-carrier protein]. (3R)-3-Hydroxyhexanoyl-[acyl-carrier protein] + NADP+ <=> 3-Oxohexanoyl-[acp] + NADPH + H+ (R04953, EC 1.1.1.100). Catalysed by 3-oxoacyl-[acyl-carrier protein] reductase: THL1_4732, THL1_3773, THL1_5073, THL1_2544, THL1_3130, THL1_4033, THL1_1426, THL1_1706, THL1_2241, THL1_2906, THL1_3430, THL1_3843.
7) (3R)-3-Hydroxyhexanoyl-[acyl-carrier protein] <=> trans-Hex-2-enoyl-[acp]. (3R)-3-Hydroxyhexanoyl-[acyl-carrier protein] <=> trans-Hex-2-enoyl-[acp] + H2O (R04954, EC 4.2.1.59). Catalysed by 3-hydroxyacyl-[acyl-carrier protein] dehydratase / trans-2-decenoyl-[acyl-carrier protein] isomerase: THL1_2200; 3-hydroxyacyl-[acyl-carrier-protein] dehydratase: THL1_4559.
8) trans-Hex-2-enoyl-[acp] <=> Hexanoyl-[acp]. Hexanoyl-[acp] + NAD+ <=> trans-Hex-2-enoyl-[acp] + NADH + H+ (R04955, EC 1.3.1.9). Catalysed by enoyl-[acyl-carrier protein] reductase I: THL1_3638. Alternatively: Hexanoyl-[acp] + NADP+ <=> trans-Hex-2-enoyl-[acp] + NADPH + H+ (R04956, EC 1.3.1.10). Catalysed by enoyl-[acyl-carrier protein] reductase I: THL1_3638.
9) Hexanoyl-[acp] + Malonyl-[acyl-carrier protein] => 3-Oxooctanoyl-[acp]. Hexanoyl-[acp] + Malonyl-[acyl-carrier protein] <=> 3-Oxooctanoyl-[acp] + CO2 + Acyl-carrier protein (R04957, EC 2.3.1.179, 2.3.1.41). Catalysed by 3-oxoacyl-[acyl-carrier-protein] synthase I: THL1_2199; 3-oxoacyl-[acyl-carrier-protein] synthase II: THL1_3771.
10) 3-Oxooctanoyl-[acp] <=> (3R)-3-Hydroxyoctanoyl-[acyl-carrier protein]. (3R)-3-Hydroxyoctanoyl-[acyl-carrier protein] + NADP+ <=> 3-Oxooctanoyl-[acp] + NADPH + H+ (R04536, EC 1.1.1.100). Catalysed by 3-oxoacyl-[acyl-carrier protein] reductase: THL1_4732, THL1_3773, THL1_5073, THL1_2544, THL1_3130, THL1_4033, THL1_1426, THL1_1706, THL1_2241, THL1_2906, THL1_3430, THL1_3843.
11) (3R)-3-Hydroxyoctanoyl-[acyl-carrier protein] <=> trans-Oct-2-enoyl-[acp]. (3R)-3-Hydroxyoctanoyl-[acyl-carrier protein] <=> trans-Oct-2-enoyl-[acp] + H2O (R04537, EC 4.2.1.59). Catalysed by 3-hydroxyacyl-[acyl-carrier protein] dehydratase / trans-2-decenoyl-[acyl-carrier protein] isomerase: THL1_2200; 3-hydroxyacyl-[acyl-carrier-protein] dehydratase: THL1_4559.
12) trans-Oct-2-enoyl-[acp] <=> Octanoyl-[acp]. Octanoyl-[acp] + NAD+ <=> trans-Oct-2-enoyl-[acp] + NADH + H+ (R04958, EC 1.3.1.9). Catalysed by enoyl-[acyl-carrier protein] reductase I: THL1_3638. Alternatively: Octanoyl-[acp] + NADP+ <=> trans-Oct-2-enoyl-[acp] + NADPH + H+ (R04959, EC 1.3.1.10). Catalysed by enoyl-[acyl-carrier protein] reductase I: THL1_3638.
13) Octanoyl-[acp] + Malonyl-[acyl-carrier protein] => 3-Oxodecanoyl-[acp]. Octanoyl-[acp] + Malonyl-[acyl-carrier protein] <=> 3-Oxodecanoyl-[acp] + CO2 + Acyl-carrier protein (R04960, EC 2.3.1.179, 2.3.1.41). Catalysed by 3-oxoacyl-[acyl-carrier-protein] synthase I: THL1_2199; 3-oxoacyl-[acyl-carrier-protein] synthase II: THL1_3771.
14) 3-Oxodecanoyl-[acp] <=> (3R)-3-Hydroxydecanoyl-[acyl-carrier protein]. (3R)-3-Hydroxydecanoyl-[acyl-carrier protein] + NADP+ <=> 3-Oxodecanoyl-[acp] + NADPH (R04534, EC 1.1.1.100). Catalysed by 3-oxoacyl-[acyl-carrier protein] reductase: THL1_4732, THL1_3773, THL1_5073, THL1_2544, THL1_3130, THL1_4033, THL1_1426, THL1_1706, THL1_2241, THL1_2906, THL1_3430, THL1_3843.
15) (3R)-3-Hydroxydecanoyl-[acyl-carrier protein] <=> trans-Dec-2-enoyl-[acp]. (3R)-3-Hydroxydecanoyl-[acyl-carrier protein] <=> trans-Dec-2-enoyl-[acp] + H2O (R04535, EC 4.2.1.59). Catalysed by 3-hydroxyacyl-[acyl-carrier protein] dehydratase / trans-2-decenoyl-[acyl-carrier protein] isomerase: THL1_2200; 3-hydroxyacyl-[acyl-carrier-protein] dehydratase: THL1_4559.
16) trans-Dec-2-enoyl-[acp] <=> Decanoyl-[acp]. Decanoyl-[acp] + NAD+ <=> trans-Dec-2-enoyl-[acp] + NADH + H+ (R04961, EC 1.3.1.9). Catalysed by enoyl-[acyl-carrier protein] reductase I: THL1_3638. Alternatively: Decanoyl-[acp] + NADP+ <=> trans-Dec-2-enoyl-[acp] + NADPH + H+ (R04962, EC 1.3.1.10). Catalysed by enoyl-[acyl-carrier protein] reductase I: THL1_3638.
17) Decanoyl-[acp] + Malonyl-[acyl-carrier protein] => 3-Oxododecanoyl-[acp]. Decanoyl-[acp] + Malonyl-[acyl-carrier protein] <=> 3-Oxododecanoyl-[acp] + CO2 + Acyl-carrier protein (R04963, EC 2.3.1.179, 2.3.1.41). Catalysed by 3-oxoacyl-[acyl-carrier-protein] synthase I: THL1_2199; 3-oxoacyl-[acyl-carrier-protein] synthase II: THL1_3771.
18) 3-Oxododecanoyl-[acp] <=> (3R)-3-Hydroxydodecanoyl-[acyl-carrier protein]. (3R)-3-Hydroxydodecanoyl-[acyl-carrier protein] + NADP+ <=> 3-Oxododecanoyl-[acp] + NADPH + H+ (R04964, EC 1.1.1.100). Catalysed by 3-oxoacyl-[acyl-carrier protein] reductase: THL1_4732, THL1_3773, THL1_5073, THL1_2544, THL1_3130, THL1_4033, THL1_1426, THL1_1706, THL1_2241, THL1_2906, THL1_3430, THL1_3843.
19) (3R)-3-Hydroxydodecanoyl-[acyl-carrier protein] <=> trans-Dodec-2-enoyl-[acp]. (3R)-3-Hydroxydodecanoyl-[acyl-carrier protein] <=> trans-Dodec-2-enoyl-[acp] + H2O (R04965, EC 4.2.1.59). Catalysed by 3-hydroxyacyl-[acyl-carrier protein] dehydratase / trans-2-decenoyl-[acyl-carrier protein] isomerase: THL1_2200; 3-hydroxyacyl-[acyl-carrier-protein] dehydratase: THL1_4559.
20) trans-Dodec-2-enoyl-[acp] <=> Dodecanoyl-[acyl-carrier protein]. Dodecanoyl-[acyl-carrier protein] + NAD+ <=> trans-Dodec-2-enoyl-[acp] + NADH + H+ (R04724, EC 1.3.1.9). Catalysed by enoyl-[acyl-carrier protein] reductase I: THL1_3638. Alternatively: Dodecanoyl-[acyl-carrier protein] + NADP+ <=> trans-Dodec-2-enoyl-[acp] + NADPH + H+ (R04725, EC 1.3.1.10). Catalysed by enoyl-[acyl-carrier protein] reductase I: THL1_3638.
21) Dodecanoyl-[acyl-carrier protein] + Malonyl-[acyl-carrier protein] => 3-Oxotetradecanoyl-[acp]. Dodecanoyl-[acyl-carrier protein] + Malonyl-[acyl-carrier protein] <=> 3-Oxotetradecanoyl-[acp] + CO2 + Acyl-carrier protein (R04726, EC 2.3.1.179, 2.3.1.41). Catalysed by 3-oxoacyl-[acyl-carrier-protein] synthase I: THL1_2199; 3-oxoacyl-[acyl-carrier-protein] synthase II: THL1_3771.
22) 3-Oxotetradecanoyl-[acp] <=> (3R)-3-Hydroxytetradecanoyl-[acyl-carrier protein]. (3R)-3-Hydroxytetradecanoyl-[acyl-carrier protein] + NADP+ <=> 3-Oxotetradecanoyl-[acp] + NADPH + H+ (R04566, EC 1.1.1.100). Catalysed by 3-oxoacyl-[acyl-carrier protein] reductase: THL1_4732, THL1_3773, THL1_5073, THL1_2544, THL1_3130, THL1_4033, THL1_1426, THL1_1706, THL1_2241, THL1_2906, THL1_3430, THL1_3843.
23) (3R)-3-Hydroxytetradecanoyl-[acyl-carrier protein] <=> trans-Tetradec-2-enoyl-[acp]. (3R)-3-Hydroxytetradecanoyl-[acyl-carrier protein] <=> trans-Tetradec-2-enoyl-[acp] + H2O (R04568, EC 4.2.1.59). Catalysed by 3-hydroxyacyl-[acyl-carrier protein] dehydratase / trans-2-decenoyl-[acyl-carrier protein] isomerase: THL1_2200; 3-hydroxyacyl-[acyl-carrier-protein] dehydratase: THL1_4559.
24) trans-Tetradec-2-enoyl-[acp] <=> Tetradecanoyl-[acp]. Tetradecanoyl-[acp] + NAD+ <=> trans-Tetradec-2-enoyl-[acp] + NADH + H+ (R04966, EC 1.3.1.9). Catalysed by enoyl-[acyl-carrier protein] reductase I: THL1_3638. Alternatively: Tetradecanoyl-[acp] + NADP+ <=> trans-Tetradec-2-enoyl-[acp] + NADPH + H+ (R04967, EC 1.3.1.10). Catalysed by enoyl-[acyl-carrier protein] reductase I: THL1_3638.
25) Tetradecanoyl-[acp] + Malonyl-[acyl-carrier protein] => 3-Oxohexadecanoyl-[acp]. Tetradecanoyl-[acp] + Malonyl-[acyl-carrier protein] <=> 3-Oxohexadecanoyl-[acp] + CO2 + Acyl-carrier protein (R04968, EC 2.3.1.179, 2.3.1.41). Catalysed by 3-oxoacyl-[acyl-carrier-protein] synthase I: THL1_2199; 3-oxoacyl-[acyl-carrier-protein] synthase II: THL1_3771.
26) 3-Oxohexadecanoyl-[acp] <=> (3R)-3-Hydroxypalmitoyl-[acyl-carrier protein]. (3R)-3-Hydroxypalmitoyl-[acyl-carrier protein] + NADP+ <=> 3-Oxohexadecanoyl-[acp] + NADPH + H+ (R04543, EC 1.1.1.100). Catalysed by 3-oxoacyl-[acyl-carrier protein] reductase: THL1_4732, THL1_3773, THL1_5073, THL1_2544, THL1_3130, THL1_4033, THL1_1426, THL1_1706, THL1_2241, THL1_2906, THL1_3430, THL1_3843.
27) (3R)-3-Hydroxypalmitoyl-[acyl-carrier protein] <=> trans-Hexadec-2-enoyl-[acp]. (3R)-3-Hydroxypalmitoyl-[acyl-carrier protein] <=> trans-Hexadec-2-enoyl-[acp] + H2O (R04544, EC 4.2.1.59). Catalysed by 3-hydroxyacyl-[acyl-carrier protein] dehydratase / trans-2-decenoyl-[acyl-carrier protein] isomerase: THL1_2200; 3-hydroxyacyl-[acyl-carrier-protein] dehydratase: THL1_4559.
28) trans-Hexadec-2-enoyl-[acp] <=> Hexadecanoyl-[acp]. Hexadecanoyl-[acp] + NAD+ <=> trans-Hexadec-2-enoyl-[acp] + NADH + H+ (R04969, EC 1.3.1.9). Catalysed by enoyl-[acyl-carrier protein] reductase I: THL1_3638. Alternatively: Hexadecanoyl-[acp] + NADP+ <=> trans-Hexadec-2-enoyl-[acp] + NADPH + H+ (R04970, EC 1.3.1.10). Catalysed by enoyl-[acyl-carrier protein] reductase I: THL1_3638.

[Fatty acid biosynthesis, initiation (module M00082, complete in this genome)]
1) Acetyl-CoA <=> Malonyl-CoA. ATP + Acetyl-CoA + HCO3- <=> ADP + Orthophosphate + Malonyl-CoA (R00742, EC 6.4.1.2). Catalysed by acetyl-CoA carboxylase, biotin carboxylase subunit: THL1_5133; acetyl-CoA carboxylase carboxyl transferase subunit alpha: THL1_4554; acetyl-CoA carboxylase carboxyl transferase subunit beta: THL1_2026; acetyl-CoA carboxylase biotin carboxyl carrier protein: THL1_5132.
2) Malonyl-CoA => Malonyl-[acyl-carrier protein]. Malonyl-CoA + Acyl-carrier protein <=> CoA + Malonyl-[acyl-carrier protein] (R01626, EC 2.3.1.39). Catalysed by [acyl-carrier-protein] S-malonyltransferase: THL1_3774.
3) From the substrate of step 1: Acetyl-CoA => Acetyl-[acyl-carrier protein]. Reaction R01624. No gene is listed for this step.
4) Acetyl-[acyl-carrier protein] + Malonyl-[acyl-carrier protein] => Acetoacetyl-[acp]. Reaction R04355 (THL1_2199, THL1_3771), as in step 1 of module M00083.
  Alternative to steps 3-4: Acetyl-CoA + Malonyl-[acyl-carrier protein] => Acetoacetyl-[acp]. Acetyl-CoA + Malonyl-[acyl-carrier protein] <=> Acetoacetyl-[acp] + CoA + CO2 (R10707, EC 2.3.1.180). Catalysed by acetoacetyl-[acyl-carrier protein] synthase: THL1_5450.

[Further reactions]
  Hexadecanoic acid => Palmitoyl-CoA. ATP + Hexadecanoic acid + CoA <=> AMP + Palmitoyl-CoA + Diphosphate (R01280, EC 6.2.1.3). Catalysed by long-chain-fatty-acid---CoA ligase: THL1_3625, THL1_4597, THL1_4092, THL1_4091, THL1_2205, THL1_4223.
  Acyl-[acyl-carrier protein] + Malonyl-[acyl-carrier protein] => 3-Oxoacyl-[acyl-carrier protein]. Acyl-[acyl-carrier protein] + Malonyl-[acyl-carrier protein] <=> 3-Oxoacyl-[acyl-carrier protein] + CO2 + Acyl-carrier protein (R02768, EC 2.3.1.179, 2.3.1.41). Catalysed by 3-oxoacyl-[acyl-carrier-protein] synthase I: THL1_2199; 3-oxoacyl-[acyl-carrier-protein] synthase II: THL1_3771.
  3-Oxoacyl-[acyl-carrier protein] <=> (3R)-3-Hydroxyacyl-[acyl-carrier protein]. (3R)-3-Hydroxyacyl-[acyl-carrier protein] + NADP+ <=> 3-Oxoacyl-[acyl-carrier protein] + NADPH + H+ (R02767, EC 1.1.1.100). Catalysed by 3-oxoacyl-[acyl-carrier protein] reductase: THL1_4732, THL1_3773, THL1_5073, THL1_2544, THL1_3130, THL1_4033, THL1_1426, THL1_1706, THL1_2241, THL1_2906, THL1_3430, THL1_3843.
  (3R)-3-Hydroxyacyl-[acyl-carrier protein] <=> trans-2,3-Dehydroacyl-[acyl-carrier protein]. (3R)-3-Hydroxyacyl-[acyl-carrier protein] <=> trans-2,3-Dehydroacyl-[acyl-carrier protein] + H2O (R10208, EC 4.2.1.59). Catalysed by 3-hydroxyacyl-[acyl-carrier protein] dehydratase / trans-2-decenoyl-[acyl-carrier protein] isomerase: THL1_2200; 3-hydroxyacyl-[acyl-carrier-protein] dehydratase: THL1_4559.
  trans-2,3-Dehydroacyl-[acyl-carrier protein] <=> Acyl-[acyl-carrier protein]. Acyl-[acyl-carrier protein] + NAD+ <=> trans-2,3-Dehydroacyl-[acyl-carrier protein] + NADH + H+ (R01403, EC 1.3.1.9). Catalysed by enoyl-[acyl-carrier protein] reductase I: THL1_3638.
  trans-2,3-Dehydroacyl-[acyl-carrier protein] <=> Acyl-[acyl-carrier protein]. Acyl-[acyl-carrier protein] + NADP+ <=> trans-2,3-Dehydroacyl-[acyl-carrier protein] + NADPH + H+ (R01404, EC 1.3.1.10). Catalysed by enoyl-[acyl-carrier protein] reductase I: THL1_3638.
  Hexadecanoyl-[acp] + Malonyl-[acyl-carrier protein] => 3-Oxostearoyl-[acp]. Hexadecanoyl-[acp] + Malonyl-[acyl-carrier protein] <=> 3-Oxostearoyl-[acp] + Acyl-carrier protein + CO2 (R07762, EC 2.3.1.179, 2.3.1.41). Catalysed by 3-oxoacyl-[acyl-carrier-protein] synthase I: THL1_2199; 3-oxoacyl-[acyl-carrier-protein] synthase II: THL1_3771.
  3-Oxostearoyl-[acp] <=> (3R)-3-Hydroxyoctadecanoyl-[acyl-carrier protein]. 3-Oxostearoyl-[acp] + NADPH + H+ <=> (3R)-3-Hydroxyoctadecanoyl-[acyl-carrier protein] + NADP+ (R07763, EC 1.1.1.100). Catalysed by 3-oxoacyl-[acyl-carrier protein] reductase: THL1_4732, THL1_3773, THL1_5073, THL1_2544, THL1_3130, THL1_4033, THL1_1426, THL1_1706, THL1_2241, THL1_2906, THL1_3430, THL1_3843.
  (3R)-3-Hydroxyoctadecanoyl-[acyl-carrier protein] <=> (2E)-Octadecenoyl-[acp]. (3R)-3-Hydroxyoctadecanoyl-[acyl-carrier protein] <=> (2E)-Octadecenoyl-[acp] + H2O (R07764, EC 2.3.1.-, 4.2.1.-). Catalysed by 3-hydroxyacyl-[acyl-carrier-protein] dehydratase: THL1_4559.
  (2E)-Octadecenoyl-[acp] <=> Octadecanoyl-[acyl-carrier protein]. (2E)-Octadecenoyl-[acp] + NADH + H+ <=> Octadecanoyl-[acyl-carrier protein] + NAD+ (R07765, EC 1.3.1.9). Catalysed by enoyl-[acyl-carrier protein] reductase I: THL1_3638.
  trans-Dec-2-enoyl-[acp] <=> cis-Dec-3-enoyl-[acp] (R07639, EC 5.3.3.14). Catalysed by 3-hydroxyacyl-[acyl-carrier protein] dehydratase / trans-2-decenoyl-[acyl-carrier protein] isomerase: THL1_2200.
  Long-chain fatty acid => Long-chain acyl-CoA. ATP + Long-chain fatty acid + CoA <=> AMP + Diphosphate + Long-chain acyl-CoA (R00390, EC 6.2.1.3). Catalysed by long-chain-fatty-acid---CoA ligase: THL1_3625, THL1_4597, THL1_4092, THL1_4091, THL1_2205, THL1_4223.

[Other genes on the map]
  THL1_3772: acyl carrier protein [K02078]

[Modules complete in this genome]
  beta-Oxidation, acyl-CoA synthesis (M00086)
  Fatty acid biosynthesis, initiation (M00082)
  Fatty acid biosynthesis, elongation (M00083)
